One subsystem of ecModel (SysBioChalmers/EnzymeConstrained_humanModels), a genome-scale metabolic model of Homo sapiens: 29 reactions and 1 gene.

1. (No1)
   [ACP] [cytosol] + propanoyl-CoA [cytosol] + 6.6138e-11 prot_P49327 [extracellular] -> CoA [cytosol] + propanoyl-[ACP] [cytosol]
   Genes: FASN

2. (No1)
   H+ [cytosol] + malonyl-[ACP] [cytosol] + propanoyl-[ACP] [cytosol] + 6.6138e-11 prot_P49327 [extracellular] -> [ACP] [cytosol] + 3-oxopentanoyl-[ACP] [cytosol] + CO2 [cytosol]
   Genes: FASN

3. (No1)
   3-oxopentanoyl-[ACP] [cytosol] + H+ [cytosol] + NADPH [cytosol] + 8.0585e-07 prot_P49327 [extracellular] -> 3-hydroxypentanoyl-[ACP] [cytosol] + NADP+ [cytosol]
   Genes: FASN

4. (No1)
   3-hydroxypentanoyl-[ACP] [cytosol] + 6.6138e-11 prot_P49327 [extracellular] -> (2E)-pentenoyl-[ACP] [cytosol] + H2O [cytosol]
   Genes: FASN

5. (No1)
   (2E)-pentenoyl-[ACP] [cytosol] + H+ [cytosol] + NADPH [cytosol] + 8.0585e-07 prot_P49327 [extracellular] -> NADP+ [cytosol] + pentanoyl-[ACP] [cytosol]
   Genes: FASN

6. (No1)
   H+ [cytosol] + malonyl-[ACP] [cytosol] + pentanoyl-[ACP] [cytosol] + 6.6138e-11 prot_P49327 [extracellular] -> [ACP] [cytosol] + 3-oxoheptanoyl-[ACP] [cytosol] + CO2 [cytosol]
   Genes: FASN

7. (No1)
   3-oxoheptanoyl-[ACP] [cytosol] + H+ [cytosol] + NADPH [cytosol] + 8.0585e-07 prot_P49327 [extracellular] -> 3-hydroxyheptanoyl-[ACP] [cytosol] + NADP+ [cytosol]
   Genes: FASN

8. (No1)
   3-hydroxyheptanoyl-[ACP] [cytosol] + 6.6138e-11 prot_P49327 [extracellular] -> (2E)-heptenoyl-[ACP] [cytosol] + H2O [cytosol]
   Genes: FASN

9. (No1)
   (2E)-heptenoyl-[ACP] [cytosol] + H+ [cytosol] + NADPH [cytosol] + 8.0585e-07 prot_P49327 [extracellular] -> heptanoyl-[ACP] [cytosol] + NADP+ [cytosol]
   Genes: FASN

10. (No1)
   H+ [cytosol] + heptanoyl-[ACP] [cytosol] + malonyl-[ACP] [cytosol] + 6.6138e-11 prot_P49327 [extracellular] -> [ACP] [cytosol] + 3-oxononanoyl-[ACP] [cytosol] + CO2 [cytosol]
   Genes: FASN

11. (No1)
   3-oxononanoyl-[ACP] [cytosol] + H+ [cytosol] + NADPH [cytosol] + 8.0585e-07 prot_P49327 [extracellular] -> 3-hydroxynonanoyl-[ACP] [cytosol] + NADP+ [cytosol]
   Genes: FASN

12. (No1)
   3-hydroxynonanoyl-[ACP] [cytosol] + 6.6138e-11 prot_P49327 [extracellular] -> (2E)-nonenoyl-[ACP] [cytosol] + H2O [cytosol]
   Genes: FASN

13. (No1)
   (2E)-nonenoyl-[ACP] [cytosol] + H+ [cytosol] + NADPH [cytosol] + 8.0585e-07 prot_P49327 [extracellular] -> NADP+ [cytosol] + nonanoyl-[ACP] [cytosol]
   Genes: FASN

14. (No1)
   H+ [cytosol] + malonyl-[ACP] [cytosol] + nonanoyl-[ACP] [cytosol] + 6.6138e-11 prot_P49327 [extracellular] -> [ACP] [cytosol] + 3-oxoundecanoyl-[ACP] [cytosol] + CO2 [cytosol]
   Genes: FASN

15. (No1)
   3-oxoundecanoyl-[ACP] [cytosol] + H+ [cytosol] + NADPH [cytosol] + 8.0585e-07 prot_P49327 [extracellular] -> 3-hydroxyundecanoyl-[ACP] [cytosol] + NADP+ [cytosol]
   Genes: FASN

16. (No1)
   3-hydroxyundecanoyl-[ACP] [cytosol] + 6.6138e-11 prot_P49327 [extracellular] -> (2E)-undecenoyl-[ACP] [cytosol] + H2O [cytosol]
   Genes: FASN

17. (No1)
   (2E)-undecenoyl-[ACP] [cytosol] + H+ [cytosol] + NADPH [cytosol] + 8.0585e-07 prot_P49327 [extracellular] -> NADP+ [cytosol] + undecanoyl-[ACP] [cytosol]
   Genes: FASN

18. (No1)
   H+ [cytosol] + malonyl-[ACP] [cytosol] + undecanoyl-[ACP] [cytosol] + 6.6138e-11 prot_P49327 [extracellular] -> [ACP] [cytosol] + 3-oxotridecanoyl-[ACP] [cytosol] + CO2 [cytosol]
   Genes: FASN

19. (No1)
   3-oxotridecanoyl-[ACP] [cytosol] + H+ [cytosol] + NADPH [cytosol] + 8.0585e-07 prot_P49327 [extracellular] -> 3-hydroxytridecanoyl-[ACP] [cytosol] + NADP+ [cytosol]
   Genes: FASN

20. (No1)
   3-hydroxytridecanoyl-[ACP] [cytosol] + 6.6138e-11 prot_P49327 [extracellular] -> (2E)-tridecenoyl-[ACP] [cytosol] + H2O [cytosol]
   Genes: FASN

21. (No1)
   (2E)-tridecenoyl-[ACP] [cytosol] + H+ [cytosol] + NADPH [cytosol] + 8.0585e-07 prot_P49327 [extracellular] -> NADP+ [cytosol] + tridecanoyl-[ACP] [cytosol]
   Genes: FASN

22. (No1)
   H+ [cytosol] + malonyl-[ACP] [cytosol] + tridecanoyl-[ACP] [cytosol] + 6.6138e-11 prot_P49327 [extracellular] -> [ACP] [cytosol] + 3-oxopentadecanoyl-[ACP] [cytosol] + CO2 [cytosol]
   Genes: FASN

23. (No1)
   3-oxopentadecanoyl-[ACP] [cytosol] + H+ [cytosol] + NADPH [cytosol] + 8.0585e-07 prot_P49327 [extracellular] -> 3-hydroxypentadecanoyl-[ACP] [cytosol] + NADP+ [cytosol]
   Genes: FASN

24. (No1)
   3-hydroxypentadecanoyl-[ACP] [cytosol] + 6.6138e-11 prot_P49327 [extracellular] -> (2E)-pentadecenoyl-[ACP] [cytosol] + H2O [cytosol]
   Genes: FASN

25. (No1)
   (2E)-pentadecenoyl-[ACP] [cytosol] + H+ [cytosol] + NADPH [cytosol] + 8.0585e-07 prot_P49327 [extracellular] -> NADP+ [cytosol] + pentadecanoyl-[ACP] [cytosol]
   Genes: FASN

26. (No1)
   H+ [cytosol] + malonyl-[ACP] [cytosol] + pentadecanoyl-[ACP] [cytosol] + 6.6138e-11 prot_P49327 [extracellular] -> [ACP] [cytosol] + 3-oxoheptadecanoyl-[ACP] [cytosol] + CO2 [cytosol]
   Genes: FASN

27. (No1)
   3-oxoheptadecanoyl-[ACP] [cytosol] + H+ [cytosol] + NADPH [cytosol] + 8.0585e-07 prot_P49327 [extracellular] -> 3-hydroxyheptadecanoyl-[ACP] [cytosol] + NADP+ [cytosol]
   Genes: FASN

28. (No1)
   3-hydroxyheptadecanoyl-[ACP] [cytosol] + 6.6138e-11 prot_P49327 [extracellular] -> (2E)-heptadecenoyl-[ACP] [cytosol] + H2O [cytosol]
   Genes: FASN

29. (No1)
   (2E)-heptadecenoyl-[ACP] [cytosol] + H+ [cytosol] + NADPH [cytosol] + 8.0585e-07 prot_P49327 [extracellular] -> heptadecanoyl-[ACP] [cytosol] + NADP+ [cytosol]
   Genes: FASN

Subsystem: Fatty acid biosynthesis (odd-chain)